Cardiolipin Biosynthesis CL(a-13:0/18:2(9Z,11Z)/i-18:0/a-17:0)[rac] (SMP0352773)

Organism: Homo sapiens
Category: Metabolite Pathway / Metabolic

Summary:
Cardiolipin (CL) is an important component of the inner mitochondrial membrane where it constitutes about 20% of the total lipid composition. It is essential for the optimal function of numerous enzymes that are involved in mitochondrial energy metabolism (Wikipedia). Cardiolipin biosynthesis occurs mainly in the mitochondria, but there also exists an alternative synthesis route for CDP-diacylglycerol that takes place in the endoplasmic reticulum. This second route may supplement this pathway. All membrane-localized enzymes are coloured dark green in the image. First, dihydroxyacetone phosphate (or glycerone phosphate) from glycolysis is used by the cytosolic enzyme glycerol-3-phosphate dehydrogenase [NAD(+)] to synthesize sn-glycerol 3-phosphate. Second, the mitochondrial outer membrane enzyme glycerol-3-phosphate acyltransferase esterifies an acyl-group to the sn-1 position of sn-glycerol 3-phosphate to form 1-acyl-sn-glycerol 3-phosphate (lysophosphatidic acid or LPA). Third, the enzyme 1-acyl-sn-glycerol-3-phosphate acyltransferase converts LPA into phosphatidic acid (PA or 1,2-diacyl-sn-glycerol 3-phosphate) by esterifying an acyl-group to the sn-2 position of the glycerol backbone. PA is then transferred to the inner mitochondrial membrane to continue cardiolipin synthesis. Fourth, magnesium-dependent phosphatidate cytidylyltransferase catalyzes the conversion of PA into CDP-diacylglycerol. Fifth, CDP-diacylglycerol--glycerol-3-phosphate 3-phosphatidyltransferase synthesizes phosphatidylglycerophosphate (PGP). Sixth, phosphatidylglycerophosphatase and protein-tyrosine phosphatase dephosphorylates PGP to form phosphatidylglycerol (PG). Last, cardiolipin synthase catalyzes the synthesis of cardiolipin by transferring a phosphatidyl group from a second CDP-diacylglycerol to PG. It requires a divalent metal cation cofactor.

Reactions among these elements:
1. Dihydroxyacetone phosphate + NADH => Glycerol 3-phosphate + NAD; enzyme: Glycerol-3-phosphate dehydrogenase [NAD(+)], cytoplasmic (GPD1)
2. Anteisotridecanoyl-CoA + Glycerol 3-phosphate => Coenzyme A + LysoPA(a-13:0/0:0); enzyme: Glycerol-3-phosphate acyltransferase (GPAM)
3. LysoPA(a-13:0/0:0) + (9Z,11Z)-Octadecadienoyl-CoA => PA(a-13:0/18:2(9Z,11Z)) + Coenzyme A; enzyme: 1-Acyl-sn-glycerol-3-phosphate acyltransferase epsilon (AGPAT5)
4. Cytidine triphosphate + PA(a-13:0/18:2(9Z,11Z)) => Pyrophosphate + CDP-DG(a-13:0/18:2(9Z,11Z)); enzyme: Phosphatidate cytidylyltransferase 2 (CDS2)
5. CDP-DG(a-13:0/18:2(9Z,11Z)) + Glycerol 3-phosphate => PGP(a-13:0/18:2(9Z,11Z)) + Cytidine monophosphate; enzyme: CDP-diacylglycerol--glycerol-3-phosphate 3-phosphatidyltransferase, mitochondrial (PGS1)

Proteins:
Glycerol-3-phosphate dehydrogenase [NAD(+)], cytoplasmic (GPD1, P21695); 1-Acyl-sn-glycerol-3-phosphate acyltransferase epsilon (AGPAT5, Q9NUQ2); Phosphatidate cytidylyltransferase 2 (CDS2, O95674); CDP-diacylglycerol--glycerol-3-phosphate 3-phosphatidyltransferase, mitochondrial (PGS1, Q32NB8); Phosphatidylglycerophosphatase and protein-tyrosine phosphatase 1 (PTPMT1, Q8WUK0); Cardiolipin synthase (CRLS1, Q9UJA2); Glycerol-3-phosphate acyltransferase

Genes in the diagram:
GPAM

Metabolites:
(9Z,11Z)-Octadecadienoyl-CoA; Anteisotridecanoyl-CoA; CDP-DG(a-13:0/18:2(9Z,11Z)); CDP-DG(i-18:0/a-17:0); Coenzyme A; Cytidine monophosphate; Cytidine triphosphate; Dihydroxyacetone phosphate; Glycerol 3-phosphate; Hydrogen Ion; LysoPA(a-13:0/0:0); NAD; NADH; PA(a-13:0/18:2(9Z,11Z)); PG(16:0/16:0); PGP(a-13:0/18:2(9Z,11Z)); Phosphate; Pyrophosphate; Water

References:
PMID 16678169, PMID 21173190, PMID 22409430, PMID 16460752, PMID 24549054, PMID 7772607, PMID 14702039, PMID 17974005